One subsystem of 1235793.0 (lanl/friendlyNets), a genome-scale metabolic model of Lachnospiraceae bacterium MD335: 14 reactions and 8 genes.
The model file names no subsystems; reactions are grouped by the subsystem or pathway that their identifiers have in BiGG, VMH, KEGG or MetaCyc, so a group may be only a fragment of its pathway.

- Pyruvate + L-Aspartate4-semialdehyde <=> (2S,4S)-4-Hydroxy-2,3,4,5-tetrahydrodipicolinate + H2O + H+ in the cytosol. L-aspartate-4-semialdehyde hydro-lyase [adding pyruvate and cyclizing; (2S,4S)-4-hydroxy-2,3,4,5-tetrahydrodipicolinate-forming] (EC 4.3.3.7), encoded by EOS45045.1.
- H2O + NADP + tetrahydrodipicolinate <=> NADPH + H+ + (2S,4S)-4-Hydroxy-2,3,4,5-tetrahydrodipicolinate in the cytosol. 2,3,4,5-tetrahydrodipicolinate:NADP+ 4-oxidoreductase, encoded by EOS45044.1.
- H2O + NAD + tetrahydrodipicolinate <=> NADH + H+ + (2S,4S)-4-Hydroxy-2,3,4,5-tetrahydrodipicolinate in the cytosol. 2,3,4,5-tetrahydrodipicolinate:NAD+ 4-oxidoreductase (EC 1.17.1.8), encoded by EOS45044.1.
- LL-2,6-Diaminopimelate <=> meso-2,6-Diaminopimelate in the cytosol. LL-2,6-Diaminoheptanedioate 2-epimerase (EC 5.1.1.7), encoded by EOS52154.1.
- UDP-N-acetylmuramoyl-L-alanyl-D-glutamate + ATP + meso-2,6-Diaminopimelate => UDP-N-acetylmuramoyl-L-alanyl-D-gamma-glutamyl-meso-2-6-diaminopimelate + ADP + Phosphate + H+ in the cytosol. UDP-N-acetylmuramoyl-L-alanyl-D-glutamate:(L)-meso-2,6-diaminoheptanedioate gamma-ligase (ADP-forming) (EC 6.3.2.13), encoded by EOS43829.1.
- ATP + Ala-Ala + UDP-N-acetylmuramoyl-L-alanyl-D-gamma-glutamyl-meso-2-6-diaminopimelate => ADP + Phosphate + H+ + UDP-N-acetylmuramoyl-L-alanyl-D-glutamyl-6-carboxy-L-lysyl-D-alanyl- D-alanine in the cytosol. UDP-N-acetylmuramoyl-L-alanyl-D-glutamyl-meso-2,6-diaminoheptanedioate:D-alanyl-D-alanine ligase(ADP-forming) (EC 6.3.2.10, 6.3.2.15), encoded by EOS53139.1.
- H2O + NADP + meso-2,6-Diaminopimelate <=> L-2-Amino-6-oxopimelate + NADPH + NH3 + H+ in the cytosol. meso-2,6-diaminoheptanedioate:NADP+ oxidoreductase (deaminating) (EC 1.4.1.16), encoded by EOS52729.1.
- L-2-Amino-6-oxopimelate => H2O + H+ + tetrahydrodipicolinate in the cytosol. rxn03012 (EC 3.5.99.-), no gene assigned.
- NADP + tetrahydrodipicolinate <=> NADPH + H+ + Dihydrodipicolinate in the cytosol. 2,3,4,5-Tetrahydrodipicolinate:NADP+ oxidoreductase (EC 1.3.1.26), encoded by EOS45044.1.
- H2O + Acetyl-CoA + tetrahydrodipicolinate => CoA + L-2-Acetamido-6-oxopimelate in the cytosol. Acetyl-CoA:L-2,3,4,5-tetrahydrodipicolinate N2-acetyltransferase (EC 2.3.1.89), no gene assigned.
- L-2-Acetamido-6-oxopimelate + L-Glutamate => N-acetyl-LL-2,6-diaminopimelate + 2-Oxoglutarate in the cytosol. Acetyl-L,L-diaminopimelate aminotransferase (EC 2.6.1.-), no gene assigned.
- 2-Oxoglutarate + LL-2,6-Diaminopimelate => tetrahydrodipicolinate + H2O + L-Glutamate + H+ in the cytosol. LL-2,6-diaminoheptanedioate:2-oxoglutarate aminotransferase (EC 2.6.1.83), encoded by EOS52008.1.
- H2O + N-acetyl-LL-2,6-diaminopimelate => Acetate + LL-2,6-Diaminopimelate in the cytosol. N6-Acetyl-LL-2,6-diaminoheptanedioate amidohydrolase (EC 3.5.1.47), no gene assigned.
- H+ + meso-2,6-Diaminopimelate => CO2 + L-Lysine in the cytosol. meso-2,6-diaminoheptanedioate carboxy-lyase (L-lysine-forming) (EC 4.1.1.20), encoded by EOS45843.1.

Subsystem: Lysine biosynthesis